Cardiolipin Biosynthesis CL(18:1(9Z)/22:5(7Z,10Z,13Z,16Z,19Z)/22:5(4Z,7Z,10Z,13Z,16Z)/16:0) (SMP0094683, PW095704)

Organism: Rattus norvegicus
Category: Metabolic

Summary
Cardiolipin (CL) is an important component of the inner mitochondrial membrane where it constitutes about 20% of the total lipid composition. It is essential for the optimal function of numerous enzymes that are involved in mitochondrial energy metabolism (Wikipedia). Cardiolipin biosynthesis occurs mainly in the mitochondria, but there also exists an alternative synthesis route for CDP-diacylglycerol that takes place in the endoplasmic reticulum. This second route may supplement this pathway. All membrane-localized enzymes are coloured dark green in the image. First, dihydroxyacetone phosphate (or glycerone phosphate) from glycolysis is used by the cytosolic enzyme glycerol-3-phosphate dehydrogenase [NAD(+)] to synthesize sn-glycerol 3-phosphate. Second, the mitochondrial outer membrane enzyme glycerol-3-phosphate acyltransferase esterifies an acyl-group to the sn-1 position of sn-glycerol 3-phosphate to form 1-acyl-sn-glycerol 3-phosphate (lysophosphatidic acid or LPA). Third, the enzyme 1-acyl-sn-glycerol-3-phosphate acyltransferase converts LPA into phosphatidic acid (PA or 1,2-diacyl-sn-glycerol 3-phosphate) by esterifying an acyl-group to the sn-2 position of the glycerol backbone. PA is then transferred to the inner mitochondrial membrane to continue cardiolipin synthesis. Fourth, magnesium-dependent phosphatidate cytidylyltransferase catalyzes the conversion of PA into CDP-diacylglycerol. Fifth, CDP-diacylglycerol--glycerol-3-phosphate 3-phosphatidyltransferase synthesizes phosphatidylglycerophosphate (PGP). Sixth, phosphatidylglycerophosphatase and protein-tyrosine phosphatase dephosphorylates PGP to form phosphatidylglycerol (PG). Last, cardiolipin synthase catalyzes the synthesis of cardiolipin by transferring a phosphatidyl group from a second CDP-diacylglycerol to PG. It requires a divalent metal cation cofactor.

Reactions and transport
1. NADH + Dihydroxyacetone phosphate + Hydrogen Ion => NAD + Glycerol 3-phosphate; catalyst: Glycerol-3-phosphate dehydrogenase [NAD(+)], cytoplasmic (Gpd1l)
2. Oleoyl-CoA + Glycerol 3-phosphate => Coenzyme A + LPA(18:1(9Z)/0:0); catalyst: Glycerol-3-phosphate acyltransferase 2, mitochondrial (Gpat2)
3. Clupanodonoyl-CoA + LPA(18:1(9Z)/0:0) => Coenzyme A + PA(18:1(9Z)/22:5(7Z,10Z,13Z,16Z,19Z)); catalyst: 1-acylglycerol-3-phosphate O-acyltransferase 1
4. Transport: PA(18:1(9Z)/22:5(7Z,10Z,13Z,16Z,19Z)) [Mitochondrial Outer Membrane] => PA(18:1(9Z)/22:5(7Z,10Z,13Z,16Z,19Z)) [Mitochondrial Inner Membrane]
5. Cytidine triphosphate + PA(18:1(9Z)/22:5(7Z,10Z,13Z,16Z,19Z)) => CDP-DG(18:1(9Z)/22:5(7Z,10Z,13Z,16Z,19Z)) + Pyrophosphate; catalyst: Phosphatidate cytidylyltransferase (Cds2); EC 2.7.7.41
6. CDP-DG(18:1(9Z)/22:5(7Z,10Z,13Z,16Z,19Z)) + Glycerol 3-phosphate => Cytidine monophosphate + PGP(18:1(9Z)/22:5(7Z,10Z,13Z,16Z,19Z)); catalyst: CDP-diacylglycerol--glycerol-3-phosphate 3-phosphatidyltransferase (Pgs1); EC 2.7.8.5
7. Water + PGP(18:1(9Z)/22:5(7Z,10Z,13Z,16Z,19Z)) => PG(18:1(9Z)/22:5(7Z,10Z,13Z,16Z,19Z)) + Phosphate; catalyst: Phosphatidylglycerophosphatase and protein-tyrosine phosphatase 1 (Ptpmt1)
8. PG(18:1(9Z)/22:5(7Z,10Z,13Z,16Z,19Z)) + CDP-DG(22:5(4Z,7Z,10Z,13Z,16Z)/16:0) => Cytidine monophosphate + CL(18:1(9Z)/22:5(7Z,10Z,13Z,16Z,19Z)/22:5(4Z,7Z,10Z,13Z,16Z)/16:0); catalyst: Cardiolipin synthase (CMP-forming) (Crls1)

Linked pathways
Glycolysis via Dihydroxyacetone phosphate

Proteins
Phosphatidate cytidylyltransferase (Cds2, G3V8W2); Phosphatidylglycerophosphatase and protein-tyrosine phosphatase 1 (Ptpmt1, G3V7B6); CDP-diacylglycerol--glycerol-3-phosphate 3-phosphatidyltransferase (Pgs1, D4A5W8); Cardiolipin synthase (CMP-forming) (Crls1, Q5U2V5); Glycerol-3-phosphate dehydrogenase [NAD(+)] (Gpd1l, D3ZAP9); Glycerol-3-phosphate acyltransferase 2, mitochondrial (Gpat2, D3ZI76); 1-acylglycerol-3-phosphate O-acyltransferase 1

Metabolites
CDP-DG(18:1(9Z)/22:5(7Z,10Z,13Z,16Z,19Z)); CDP-DG(22:5(4Z,7Z,10Z,13Z,16Z)/16:0); CL(18:1(9Z)/22:5(7Z,10Z,13Z,16Z,19Z)/22:5(4Z,7Z,10Z,13Z,16Z)/16:0); Clupanodonoyl-CoA; Coenzyme A; Cytidine monophosphate; Cytidine triphosphate; Dihydroxyacetone phosphate; Glycerol 3-phosphate; Hydrogen Ion; LPA(18:1(9Z)/0:0); NAD; NADH; Oleoyl-CoA; PA(18:1(9Z)/22:5(7Z,10Z,13Z,16Z,19Z)); PG(18:1(9Z)/22:5(7Z,10Z,13Z,16Z,19Z)); PGP(18:1(9Z)/22:5(7Z,10Z,13Z,16Z,19Z)); Phosphate; Pyrophosphate; Water